Metabolic pathways - Lactiplantibacillus plantarum ST-III (part 3 of 5)
KEGG pathway lps01100
Organism: Lactiplantibacillus plantarum ST-III (Prokaryotes > Bacteria > Bacilli > Lactiplantibacillus)
Derived from the reference map by orthology, which does not show that the pathway is active here.

## C5 isoprenoid biosynthesis, mevalonate pathway (module M00095, partly present)
(6) (R)-5-Diphosphomevalonate <=> Isopentenyl diphosphate. ATP + (R)-5-Diphosphomevalonate <=> ADP + Orthophosphate + Isopentenyl diphosphate + CO2 (R01121, EC 4.1.1.33). Catalysed by diphosphomevalonate decarboxylase: mvaD (LPST_C1387).
(7) Isopentenyl diphosphate <=> Dimethylallyl diphosphate (R01123, EC 5.3.3.2). Catalysed by isopentenyl-diphosphate Delta-isomerase: idi1 (LPST_C1385).

## GABA (gamma-Aminobutyrate) shunt (module M00027, partly present)
(1) L-Glutamate <=> 4-Aminobutanoate. L-Glutamate <=> 4-Aminobutanoate + CO2 (R00261, EC 4.1.1.15). Catalysed by glutamate decarboxylase: gadB (LPST_C2799).
(2) 4-Aminobutanoate <=> Succinate semialdehyde. Reaction R01648 or R10178. No gene is listed for this step.
(3) Succinate semialdehyde <=> Succinate. Succinate semialdehyde + NAD+ + H2O <=> Succinate + NADH + H+ (R00713, EC 1.2.1.16). Catalysed by succinate-semialdehyde dehydrogenase / glutarate-semialdehyde dehydrogenase: gabD (LPST_C2541). Alternatively: Succinate semialdehyde + NADP+ + H2O <=> Succinate + NADPH + H+ (R00714, EC 1.2.1.16, 1.2.1.79). Catalysed by succinate-semialdehyde dehydrogenase / glutarate-semialdehyde dehydrogenase: gabD.

## Cysteine biosynthesis, methionine => cysteine (module M00609, partly present)
(1) L-Methionine <=> S-Adenosyl-L-methionine. Orthophosphate + Diphosphate + S-Adenosyl-L-methionine <=> ATP + L-Methionine + H2O (R00177, EC 2.5.1.6). Catalysed by S-adenosylmethionine synthetase: LPST_C1054.
(2) S-Adenosyl-L-methionine <=> S-Adenosyl-L-homocysteine. Reaction R10404. No gene is listed for this step.
(3) S-Adenosyl-L-homocysteine <=> S-Ribosyl-L-homocysteine. S-Adenosyl-L-homocysteine + H2O <=> S-Ribosyl-L-homocysteine + Adenine (R00194, EC 3.2.2.9). Catalysed by adenosylhomocysteine nucleosidase: mtn (LPST_C1799).
(4) S-Ribosyl-L-homocysteine <=> L-Homocysteine. S-Ribosyl-L-homocysteine <=> (S)-4,5-Dihydroxypentane-2,3-dione + L-Homocysteine (R01291, EC 4.4.1.21). Catalysed by S-ribosylhomocysteine lyase: luxS (LPST_C0602).
(5) L-Homocysteine <=> L-Cystathionine. Reaction R10305. No gene is listed for this step.
(6) L-Cystathionine <=> L-Cysteine. Reaction R01001. No gene is listed for this step.

## Serine biosynthesis, glycerate-3P => serine (module M00020, partly present)
(1) 3-Phospho-D-glycerate <=> 3-Phosphonooxypyruvate. 3-Phospho-D-glycerate + NAD+ <=> 3-Phosphonooxypyruvate + NADH + H+ (R01513, EC 1.1.1.95). Catalysed by D-3-phosphoglycerate dehydrogenase / 2-oxoglutarate reductase: serA1 (LPST_C0165).
(2) 3-Phosphonooxypyruvate <=> O-Phospho-L-serine. O-Phospho-L-serine + 2-Oxoglutarate <=> 3-Phosphonooxypyruvate + L-Glutamate (R04173, EC 2.6.1.52). Catalysed by phosphoserine aminotransferase: serC (LPST_C0166).
(3) O-Phospho-L-serine <=> L-Serine. Reaction R00582. No gene is listed for this step.

## Glutathione biosynthesis, glutamate => glutathione (module M00118, partly present)
(1) L-Glutamate <=> gamma-L-Glutamyl-L-cysteine. ATP + L-Glutamate + L-Cysteine <=> ADP + Orthophosphate + gamma-L-Glutamyl-L-cysteine (R00894, EC 6.3.2.2). Catalysed by glutamate---cysteine ligase: gshA (LPST_C1925); glutamate---cysteine ligase / glutathione synthase: LPST_C1942.
(2) gamma-L-Glutamyl-L-cysteine <=> Glutathione. ATP + gamma-L-Glutamyl-L-cysteine + Glycine <=> ADP + Orthophosphate + Glutathione (R00497, EC 6.3.2.3). Catalysed by glutamate---cysteine ligase / glutathione synthase: LPST_C1942.

## Glycogen degradation, glycogen => glucose-6P (module M00855, partly present)
(1) Starch <=> D-Glucose 1-phosphate. Starch + Orthophosphate <=> Amylose + D-Glucose 1-phosphate (R02111, EC 2.4.1.1). Catalysed by glycogen phosphorylase: glgP (LPST_C0022).
(2) D-Glucose 1-phosphate <=> D-Glucose 6-phosphate (R08639, EC 5.4.2.2). Catalysed by phosphoglucomutase: pgm (LPST_C0594).

## Further reactions
- Fumarate <=> (S)-Malate. (S)-Malate <=> Fumarate + H2O (R01082, EC 4.2.1.2). Catalysed by fumarate hydratase, class II: fumC (LPST_C0891).
- trans,trans-Farnesyl diphosphate <=> Presqualene diphosphate. 2 trans,trans-Farnesyl diphosphate <=> Diphosphate + Presqualene diphosphate (R00702, EC 2.5.1.96). Catalysed by 4,4'-diapophytoene synthase: crtM (LPST_C2687).
- 2-Hydroxymuconate <=> gamma-Oxalocrotonate (R03966, EC 5.3.2.6). Catalysed by 4-oxalocrotonate tautomerase: xylH (LPST_C1368).
- Acetaldehyde <=> Acetyl-CoA. Acetaldehyde + CoA + NAD+ <=> Acetyl-CoA + NADH + H+ (R00228, EC 1.2.1.10). Catalysed by acetaldehyde dehydrogenase / alcohol dehydrogenase: acdH (LPST_C0274), adhE (LPST_C2992).
- 2-Hydroxy-5-methyl-cis,cis-muconate <=> 2-Oxo-5-methyl-cis-muconate (R05389, EC 5.3.2.6). Catalysed by 4-oxalocrotonate tautomerase: xylH.
- Pyruvate <=> Phosphoenolpyruvate. ATP + Pyruvate + H2O <=> AMP + Phosphoenolpyruvate + Orthophosphate (R00199, EC 2.7.9.2). Catalysed by pyruvate, water dikinase: pps (LPST_C1535).
- Pyruvate <=> Oxaloacetate. ATP + Pyruvate + HCO3- <=> ADP + Orthophosphate + Oxaloacetate (R00344, EC 6.4.1.1). Catalysed by pyruvate carboxylase: pycA (LPST_C1765).
- 2-Oxoglutarate <=> L-Glutamate. L-Glutamate + NADP+ + H2O <=> 2-Oxoglutarate + Ammonia + NADPH + H+ (R00248, EC 1.4.1.4). Catalysed by glutamate dehydrogenase (NADP+): gdh (LPST_C0940).
- D-Erythrose 4-phosphate + Glycerone phosphate <=> Sedoheptulose 1,7-bisphosphate. Sedoheptulose 1,7-bisphosphate <=> Glycerone phosphate + D-Erythrose 4-phosphate (R01829, EC 4.1.2.13). Catalysed by fructose-bisphosphate aldolase, class II: fba.
- 5'-Methylthioadenosine <=> 5-Methylthio-D-ribose. 5'-Methylthioadenosine + H2O <=> Adenine + 5-Methylthio-D-ribose (R01401, EC 3.2.2.9). Catalysed by adenosylhomocysteine nucleosidase: mtn.
- 15-cis-Phytoene <=> all-trans-Phytofluene. 15-cis-Phytoene + Acceptor <=> all-trans-Phytofluene + Reduced acceptor (R09692, EC 1.3.99.28, 1.3.99.29, 1.3.99.31). Catalysed by phytoene desaturase: crtN (LPST_C2686).
- all-trans-Phytofluene <=> all-trans-zeta-Carotene. all-trans-Phytofluene + Acceptor <=> all-trans-zeta-Carotene + Reduced acceptor (R04787, EC 1.3.99.28, 1.3.99.29, 1.3.99.31). Catalysed by phytoene desaturase: crtN.
- all-trans-zeta-Carotene <=> all-trans-Neurosporene. all-trans-zeta-Carotene + Reduced acceptor + Oxygen <=> all-trans-Neurosporene + 2 H2O + Acceptor (R04798, EC 1.3.99.26, 1.3.99.28, 1.3.99.31). Catalysed by phytoene desaturase: crtN.
- all-trans-Neurosporene <=> Lycopene. all-trans-Neurosporene + Reduced acceptor + Oxygen <=> Lycopene + Acceptor + 2 H2O (R04800, EC 1.3.99.26, 1.3.99.31). Catalysed by phytoene desaturase: crtN.
- trans-Anhydromevalonate 5-phosphate <=> Isopentenyl phosphate. trans-Anhydromevalonate 5-phosphate <=> Isopentenyl phosphate + CO2 (R12895, EC 4.1.1.126). Catalysed by flavin prenyltransferase: vdcB (LPST_C0220).
- Pyruvate <=> (S)-2-Acetolactate. (S)-2-Acetolactate + CO2 <=> 2 Pyruvate (R00226, EC 2.2.1.6). Catalysed by acetolactate synthase I/II/III large subunit: als (LPST_C0807).
- 3-Methyl-2-oxobutanoic acid <=> L-Valine. L-Valine + 2-Oxoglutarate <=> 3-Methyl-2-oxobutanoic acid + L-Glutamate (R01214, EC 2.6.1.42). Catalysed by branched-chain amino acid aminotransferase: bcaT (LPST_C1985).
- 2-Oxobutanoate <=> (S)-2-Aceto-2-hydroxybutanoate. Pyruvate + 2-Oxobutanoate <=> (S)-2-Aceto-2-hydroxybutanoate + CO2 (R08648, EC 2.2.1.6). Catalysed by acetolactate synthase I/II/III large subunit: als.
- (S)-3-Methyl-2-oxopentanoic acid <=> L-Isoleucine. L-Isoleucine + 2-Oxoglutarate <=> (S)-3-Methyl-2-oxopentanoic acid + L-Glutamate (R02199, EC 2.6.1.42). Catalysed by branched-chain amino acid aminotransferase: bcaT.
- CTP + D-Ribitol 5-phosphate <=> CDP-ribitol. CTP + D-Ribitol 5-phosphate <=> Diphosphate + CDP-ribitol (R02921, EC 2.7.7.40). Catalysed by D-ribitol-5-phosphate cytidylyltransferase: ispD (LPST_C1458).
- 5-Oxopentanoate <=> Glutarate. 5-Oxopentanoate + NAD+ + H2O <=> Glutarate + NADH + H+ (R02401, EC 1.2.1.20). Catalysed by succinate-semialdehyde dehydrogenase / glutarate-semialdehyde dehydrogenase: gabD.
- L-2-Aminoadipate <=> 2-Oxoadipate. L-2-Aminoadipate + 2-Oxoglutarate <=> 2-Oxoadipate + L-Glutamate (R01939, EC 2.6.1.39). Catalysed by 2-aminoadipate transaminase: LPST_C2641.
- D-Glycerate <=> 2-Phospho-D-glycerate. D-Glycerate + ATP <=> 2-Phospho-D-glycerate + ADP (R08572, EC 2.7.1.165). Catalysed by glycerate 2-kinase: glyK (LPST_C2689).
- L-Glutamate <=> L-Glutamyl-tRNA(Glu). tRNA(Glu) + L-Glutamate + ATP <=> L-Glutamyl-tRNA(Glu) + Diphosphate + AMP (R05578, EC 6.1.1.24). Catalysed by nondiscriminating glutamyl-tRNA synthetase: gltX (LPST_C0508).
- Protoporphyrin <=> Heme. Protoporphyrin + Fe2+ <=> Heme + 2 H+ (R00310, EC 4.98.1.1). Catalysed by protoporphyrin/coproporphyrin ferrochelatase: hemH (LPST_C1049).
- 2-Phosphoglycolate <=> Glycolate. 2-Phosphoglycolate + H2O <=> Glycolate + Orthophosphate (R01334, EC 3.1.3.18). Catalysed by phosphoglycolate phosphatase: gph2 (LPST_C1554).
- Glycolate + Oxygen <=> Glyoxylate + Hydrogen peroxide (R00475, EC 1.1.3.15). Catalysed by glycolate dehydrogenase FAD-linked subunit: LPST_C0238.
- Glyoxylate + L-Glutamate <=> 2-Oxoglutarate + Glycine. Glycine + 2-Oxoglutarate <=> Glyoxylate + L-Glutamate (R00372, EC 2.6.1.-). Catalysed by 2-aminoadipate transaminase: LPST_C2641.
- Glyoxylate <=> Glycine. L-Alanine + Glyoxylate <=> Pyruvate + Glycine (R00369, EC 2.6.1.-). Catalysed by 2-aminoadipate transaminase: LPST_C2641.
- Glycine <=> Ammonia. Glycine + Tetrahydrofolate + NAD+ <=> 5,10-Methylenetetrahydrofolate + Ammonia + CO2 + NADH + H+ (R01221, EC 1.4.1.27). Catalysed by dihydrolipoyl dehydrogenase: pdhD (LPST_C1775); glycine cleavage system H protein: gcsH1 (LPST_C0250), gcsH2 (LPST_C1956).
- Adenylyl-[sulfur-carrier protein] <=> Thiocarboxy-[sulfur-carrier protein]. [Enzyme]-S-sulfanylcysteine + Adenylyl-[sulfur-carrier protein] + Reduced acceptor <=> AMP + Thiocarboxy-[sulfur-carrier protein] + [Enzyme]-cysteine + Acceptor (R07461, EC 2.8.1.4). Catalysed by tRNA uracil 4-sulfurtransferase: thiI (LPST_C1926).
- 4-Amino-5-hydroxymethyl-2-methylpyrimidine diphosphate + 2-(2-Carboxy-4-methylthiazol-5-yl)ethyl phosphate <=> Thiamin monophosphate. 4-Amino-5-hydroxymethyl-2-methylpyrimidine diphosphate + 2-(2-Carboxy-4-methylthiazol-5-yl)ethyl phosphate <=> Thiamin monophosphate + Diphosphate + CO2 (R10712, EC 2.5.1.3). Catalysed by thiamine-phosphate pyrophosphorylase: thiE.
- 1,4-Dihydroxy-2-naphthoate + all-trans-Polyprenyl diphosphate <=> Demethylmenaquinol. all-trans-Polyprenyl diphosphate + 1,4-Dihydroxy-2-naphthoate <=> Demethylmenaquinol + Diphosphate + CO2 (R10757, EC 2.5.1.74). Catalysed by 1,4-dihydroxy-2-naphthoate polyprenyltransferase: LPST_C0909, LPST_C1371.
- Demethylmenaquinol <=> Menaquinol. Demethylmenaquinol + S-Adenosyl-L-methionine <=> Menaquinol + S-Adenosyl-L-homocysteine (R09736, EC 2.1.1.163). Catalysed by demethylmenaquinone methyltransferase / 2-methoxy-6-polyprenyl-1,4-benzoquinol methylase: ubiE (LPST_C2810).
- 4-Hydroxy-3-polyprenylbenzoate <=> 2-Polyprenylphenol. 2-Polyprenylphenol + CO2 <=> 4-Hydroxy-3-polyprenylbenzoate (R04985, EC 4.1.1.98). Catalysed by 4-hydroxy-3-polyprenylbenzoate decarboxylase: ubiD (LPST_C2425); flavin prenyltransferase: vdcB.
- 2-Methoxy-6-all-trans-polyprenyl-1,4-benzoquinol <=> 5-Methoxy-2-methyl-3-(all-trans-polyprenyl)benzene-1,4-diol. S-Adenosyl-L-methionine + 2-Methoxy-6-all-trans-polyprenyl-1,4-benzoquinol <=> S-Adenosyl-L-homocysteine + 5-Methoxy-2-methyl-3-(all-trans-polyprenyl)benzene-1,4-diol (R09737, EC 2.1.1.201). Catalysed by demethylmenaquinone methyltransferase / 2-methoxy-6-polyprenyl-1,4-benzoquinol methylase: ubiE.
- Xylitol <=> D-Xylulose. Xylitol + NAD+ <=> D-Xylulose + NADH + H+ (R01896, EC 1.1.1.14). Catalysed by L-iditol 2-dehydrogenase: gutB (LPST_C2895).
- 4-Methylbenzyl alcohol <=> p-Tolualdehyde. 4-Methylbenzyl alcohol + NAD+ <=> p-Tolualdehyde + NADH + H+ (R05282, EC 1.1.1.90). Catalysed by aryl-alcohol dehydrogenase: LPST_C2513.
- 2-Methylbenzyl alcohol <=> 2-Methylbenzaldehyde. 2-Methylbenzyl alcohol + NAD+ <=> 2-Methylbenzaldehyde + NADH + H+ (R05348, EC 1.1.1.90). Catalysed by aryl-alcohol dehydrogenase: LPST_C2513.
- 3-Methylbenzyl alcohol <=> 3-Methylbenzaldehyde. 3-Methylbenzyl alcohol + NAD+ <=> 3-Methylbenzaldehyde + NADH + H+ (R05347, EC 1.1.1.90). Catalysed by aryl-alcohol dehydrogenase: LPST_C2513.
- Coproporphyrin III <=> Fe-coproporphyrin III. Fe-coproporphyrin III + 2 H+ <=> Coproporphyrin III + Fe2+ (R11329, EC 4.99.1.9). Catalysed by protoporphyrin/coproporphyrin ferrochelatase: hemH.
- Nicotinate D-ribonucleotide <=> Deamino-NAD+. ATP + Nicotinate D-ribonucleotide <=> Diphosphate + Deamino-NAD+ (R03005, EC 2.7.7.18). Catalysed by nicotinate-nucleotide adenylyltransferase: nadD (LPST_C1207).
- Deamino-NAD+ <=> NAD+. ATP + Deamino-NAD+ + Ammonia <=> AMP + Diphosphate + NAD+ (R00189, EC 6.3.1.5). Catalysed by NAD+ synthase: nadE (LPST_C0472).
- L-Leucine <=> 4-Methyl-2-oxopentanoate. L-Leucine + 2-Oxoglutarate <=> 4-Methyl-2-oxopentanoate + L-Glutamate (R01090, EC 2.6.1.42). Catalysed by branched-chain amino acid aminotransferase: bcaT.
- Enzyme N6-(dihydrolipoyl)lysine <=> Enzyme N6-(lipoyl)lysine. Enzyme N6-(dihydrolipoyl)lysine + NAD+ <=> Enzyme N6-(lipoyl)lysine + NADH + H+ (R07618, EC 1.8.1.4). Catalysed by dihydrolipoyl dehydrogenase: pdhD.
- Oxaloacetate <=> Phosphoenolpyruvate. ATP + Oxaloacetate <=> ADP + Phosphoenolpyruvate + CO2 (R00341, EC 4.1.1.49). Catalysed by phosphoenolpyruvate carboxykinase (ATP): pck (LPST_C2797).
- D-Fructose 6-phosphate <=> D-Mannose 6-phosphate. D-Mannose 6-phosphate <=> D-Fructose 6-phosphate (R00772, EC 5.3.1.8). Catalysed by mannose-6-phosphate isomerase: pmi (LPST_C1982).
- D-Glyceraldehyde 3-phosphate + Pyruvate <=> 1-Deoxy-D-xylulose 5-phosphate. Pyruvate + D-Glyceraldehyde 3-phosphate <=> 1-Deoxy-D-xylulose 5-phosphate + CO2 (R05636, EC 2.2.1.7). Catalysed by 1-deoxy-D-xylulose-5-phosphate synthase: dxs (LPST_C2148).
- 4-(Cytidine 5'-diphospho)-2-C-methyl-D-erythritol <=> 2-Phospho-4-(cytidine 5'-diphospho)-2-C-methyl-D-erythritol. 4-(Cytidine 5'-diphospho)-2-C-methyl-D-erythritol + ATP <=> 2-Phospho-4-(cytidine 5'-diphospho)-2-C-methyl-D-erythritol + ADP (R05634, EC 2.7.1.148). Catalysed by 4-diphosphocytidyl-2-C-methyl-D-erythritol kinase: ipk (LPST_C0386).
- Anthraniloyl-CoA <=> 2-Methylquinolin-4-ol. Anthraniloyl-CoA + 2 Malonyl-CoA <=> 2-Methylquinolin-4-ol + 3 CO2 + 3 CoA (R12049, EC 2.3.1.-). Catalysed by acyl carrier protein: acpP (LPST_C1294), acpA2 (LPST_C1329).
- Indoleglycerol phosphate <=> Indole. Indoleglycerol phosphate <=> Indole + D-Glyceraldehyde 3-phosphate (R02340, EC 4.2.1.20). Catalysed by tryptophan synthase alpha chain: trpA; tryptophan synthase beta chain: trpA.
- 2-Dehydropantoate <=> (R)-Pantoate. (R)-Pantoate + NADP+ <=> 2-Dehydropantoate + NADPH + H+ (R02472, EC 1.1.1.169). Catalysed by 2-dehydropantoate 2-reductase: panE1 (LPST_C2087), panE2 (LPST_C2292).
- 7,8-Dihydroneopterin 3'-triphosphate <=> 6-Carboxy-5,6,7,8-tetrahydropterin. 7,8-Dihydroneopterin 3'-triphosphate + H2O <=> 6-Carboxy-5,6,7,8-tetrahydropterin + Acetaldehyde + Triphosphate (R09959, EC 4.1.2.50). Catalysed by 6-pyruvoyltetrahydropterin/6-carboxytetrahydropterin synthase: LPST_C0043.
- 5,10-Methylenetetrahydrofolate <=> 5-Methyltetrahydrofolate. 5-Methyltetrahydrofolate + NAD+ <=> 5,10-Methylenetetrahydrofolate + NADH + H+ (R07168, EC 1.5.1.54). Catalysed by methionine synthase / methylenetetrahydrofolate reductase (NADH): metH.
- 2-Oxo-3-hydroxy-4-phosphobutanoate <=> O-Phospho-4-hydroxy-L-threonine. O-Phospho-4-hydroxy-L-threonine + 2-Oxoglutarate <=> 2-Oxo-3-hydroxy-4-phosphobutanoate + L-Glutamate (R05085, EC 2.6.1.52). Catalysed by phosphoserine aminotransferase: serC.
- 2-Dehydro-3-deoxy-D-gluconate <=> 2-Dehydro-3-deoxy-6-phospho-D-gluconate. ATP + 2-Dehydro-3-deoxy-D-gluconate <=> ADP + 2-Dehydro-3-deoxy-6-phospho-D-gluconate (R01541, EC 2.7.1.45). Catalysed by 2-dehydro-3-deoxygluconokinase: kdgK (LPST_C0206).
- Thiamin monophosphate <=> Thiamine. Thiamin monophosphate + H2O <=> Thiamine + Orthophosphate (R02135, EC 3.1.3.100). Catalysed by ribosome biogenesis GTPase / thiamine phosphate phosphatase: LPST_C1285, LPST_C1343.
- Thiamine <=> Thiamin diphosphate. ATP + Thiamine <=> AMP + Thiamin diphosphate (R00619, EC 2.7.6.2). Catalysed by thiamine pyrophosphokinase: LPST_C1287.
- (Gal)1 (GlcNAc)2 (S)1 <=> (Gal)1 (GlcNAc)1 (S)1. G13074 + H2O <=> G01391 + N-Acetyl-D-glucosamine (R07809, EC 3.2.1.52). Catalysed by hexosaminidase: LPST_C2976.
- (Gal)1 (GlcNAc)2 (S)2 <=> (Gal)1 (GlcNAc)1 (S)1. G13073 + H2O <=> G01391 + N-Acetyl-D-glucosamine 6-sulfate (R07810, EC 3.2.1.52). Catalysed by hexosaminidase: LPST_C2976.
- 7,8-Dihydroneopterin 3'-triphosphate <=> 6-Pyruvoyltetrahydropterin. 7,8-Dihydroneopterin 3'-triphosphate <=> 6-Pyruvoyltetrahydropterin + Triphosphate (R04286, EC 4.2.3.12). Catalysed by 6-pyruvoyltetrahydropterin/6-carboxytetrahydropterin synthase: LPST_C0043.
- Ammonia <=> L-Glutamine. ATP + L-Glutamate + Ammonia <=> ADP + Orthophosphate + L-Glutamine (R00253, EC 6.3.1.2). Catalysed by glutamine synthetase: glnA (LPST_C1250).
- L-Tyrosine <=> 3-(4-Hydroxyphenyl)pyruvate. L-Tyrosine + 2-Oxoglutarate <=> 3-(4-Hydroxyphenyl)pyruvate + L-Glutamate (R00734, EC 2.6.1.9). Catalysed by histidinol-phosphate aminotransferase: hisC.
- L-Aspartate <=> beta-Alanine. L-Aspartate <=> beta-Alanine + CO2 (R00489, EC 4.1.1.15). Catalysed by glutamate decarboxylase: gadB.
- O-Phospho-L-homoserine <=> L-Threonine. O-Phospho-L-homoserine + H2O <=> L-Threonine + Orthophosphate (R01466, EC 4.2.3.1). Catalysed by threonine synthase: thrC (LPST_C2266).
- Ascorbate <=> L-Ascorbate 6-phosphate. Protein N(pi)-phospho-L-histidine + Ascorbate <=> Protein histidine + L-Ascorbate 6-phosphate (R07671, EC 2.7.1.194). Catalysed by ascorbate PTS system EIIA or EIIAB component: LPST_C2892; ascorbate PTS system EIIB component: LPST_C2891; ascorbate PTS system EIIC component: LPST_C2890.
- L-Ribulose 5-phosphate <=> D-Xylulose 5-phosphate (R05850, EC 5.1.3.4). Catalysed by L-ribulose-5-phosphate 4-epimerase: araD (LPST_C2904).
- L-Serine <=> Pyruvate. L-Serine <=> Pyruvate + Ammonia (R00220, EC 4.3.1.17). Catalysed by L-serine dehydratase: sdhB (LPST_C0410), sdhA (LPST_C0411).
- dTDP-glucose <=> dTDP-4-oxo-6-deoxy-D-glucose. dTDP-glucose <=> dTDP-4-oxo-6-deoxy-D-glucose + H2O (R06513, EC 4.2.1.46). Catalysed by dTDP-glucose 4,6-dehydratase: rfbB (LPST_C0957).
- Decaprenol phosphate + UDP-N-acetyl-D-glucosamine <=> GlcNAc-pyrophosphoryldecaprenol. UDP-N-acetyl-D-glucosamine + Decaprenol phosphate <=> UMP + GlcNAc-pyrophosphoryldecaprenol (R12075, EC 2.7.8.35). Catalysed by UDP-GlcNAc:undecaprenyl-phosphate/decaprenyl-phosphate GlcNAc-1-phosphate transferase: tagO (LPST_C0559).
- 1D-myo-Inositol 3-phosphate <=> myo-Inositol. 1D-myo-Inositol 3-phosphate + H2O <=> myo-Inositol + Orthophosphate (R01187, EC 3.1.3.25). Catalysed by myo-inositol-1(or 4)-monophosphatase: suhB (LPST_C1772).
- Sulfate <=> Adenylyl sulfate. ATP + Sulfate <=> Diphosphate + Adenylyl sulfate (R00529, EC 2.7.7.4). Catalysed by sulfate adenylyltransferase: sat (LPST_C1106).
- Adenylyl sulfate <=> 3'-Phosphoadenylyl sulfate. ATP + Adenylyl sulfate <=> ADP + 3'-Phosphoadenylyl sulfate (R00509, EC 2.7.1.25). Catalysed by adenylylsulfate kinase: cysC (LPST_C1107).
- Dihydrolipoylprotein <=> Lipoylprotein. Dihydrolipoylprotein + NAD+ <=> Lipoylprotein + NADH + H+ (R03815, EC 1.8.1.4). Catalysed by dihydrolipoyl dehydrogenase: pdhD.
- 1-Acyl-sn-glycerol 3-phosphate <=> Phosphatidate. Phosphatidate + CoA <=> 1-Acyl-sn-glycerol 3-phosphate + Acyl-CoA (R02241, EC 2.3.1.51). Catalysed by 1-acyl-sn-glycerol-3-phosphate acyltransferase: plsC (LPST_C1649).
- (S)-1-Pyrroline-5-carboxylate <=> L-Proline. L-Proline + NAD+ <=> (S)-1-Pyrroline-5-carboxylate + NADH + H+ (R01248, EC 1.5.1.2). Catalysed by pyrroline-5-carboxylate reductase: proC.
- Phenylpyruvate <=> L-Phenylalanine. L-Phenylalanine + 2-Oxoglutarate <=> Phenylpyruvate + L-Glutamate (R00694, EC 2.6.1.9). Catalysed by histidinol-phosphate aminotransferase: hisC.
- Prephenate <=> 3-(4-Hydroxyphenyl)pyruvate. Prephenate + NAD+ <=> 3-(4-Hydroxyphenyl)pyruvate + CO2 + NADH + H+ (R01728, EC 1.3.1.12). Catalysed by prephenate dehydrogenase: tyrA (LPST_C1624).
- alpha-D-Glucose 6-phosphate <=> D-Glucose 1-phosphate. D-Glucose 1-phosphate <=> alpha-D-Glucose 6-phosphate (R00959, EC 5.4.2.2). Catalysed by phosphoglucomutase: pgm.
- Benzyl alcohol <=> Benzaldehyde. Benzyl alcohol + NAD+ <=> Benzaldehyde + NADH + H+ (R01763, EC 1.1.1.90). Catalysed by aryl-alcohol dehydrogenase: LPST_C2513.
- Phosphatidate <=> CDP-diacylglycerol. CTP + Phosphatidate <=> Diphosphate + CDP-diacylglycerol (R01799, EC 2.7.7.41). Catalysed by phosphatidate cytidylyltransferase: cdsA (LPST_C1640).
- Dihydrolipoylprotein <=> Enzyme N6-(dihydrolipoyl)lysine. Dihydrolipoylprotein + Lipoyl-carrier protein E2 <=> Glycine cleavage system H + Enzyme N6-(dihydrolipoyl)lysine (R12432, EC 2.3.1.204). Catalysed by lipoyl-[GcvH]:protein N-lipoyltransferase: LPST_C0402.
- UDP-N-acetyl-alpha-D-glucosamine <=> UDP-N-acetyl-D-mannosamine (R00420, EC 5.1.3.14). Catalysed by UDP-N-acetylglucosamine 2-epimerase (non-hydrolysing): LPST_C0943.
- UDP-alpha-D-galactose <=> UDP-alpha-D-galactofuranose (R00505, EC 5.4.99.9). Catalysed by UDP-galactopyranose mutase: glf1 (LPST_C0946), glf2 (LPST_C0985).
- D-Ribose 5-phosphate <=> 5-Phospho-alpha-D-ribose 1-diphosphate. ATP + D-Ribose 5-phosphate <=> AMP + 5-Phospho-alpha-D-ribose 1-diphosphate (R01049, EC 2.7.6.1). Catalysed by ribose-phosphate pyrophosphokinase: prs1 (LPST_C0397), prs2 (LPST_C1786).
- 2-Oxoadipate <=> Glutaryl-CoA. 2-Oxoadipate + CoA + NAD+ <=> Glutaryl-CoA + CO2 + NADH + H+ (R01933, EC 1.2.1.-). Catalysed by dihydrolipoyl dehydrogenase: pdhD.
- Presqualene diphosphate <=> 4,4'-Diapophytoene. Presqualene diphosphate <=> 4,4'-Diapophytoene + Diphosphate (R09793, EC 2.5.1.96). Catalysed by 4,4'-diapophytoene synthase: crtM.
- Malonyl-[acyl-carrier protein] + Hexadecanoyl-[acp] <=> 3-Oxostearoyl-[acp]. Hexadecanoyl-[acp] + Malonyl-[acyl-carrier protein] <=> 3-Oxostearoyl-[acp] + Acyl-carrier protein + CO2 (R07762, EC 2.3.1.179). Catalysed by 3-oxoacyl-[acyl-carrier-protein] synthase II: fabF.
- 3-Oxostearoyl-[acp] <=> (3R)-3-Hydroxyoctadecanoyl-[acyl-carrier protein]. 3-Oxostearoyl-[acp] + NADPH + H+ <=> (3R)-3-Hydroxyoctadecanoyl-[acyl-carrier protein] + NADP+ (R07763, EC 1.1.1.100). Catalysed by 3-oxoacyl-[acyl-carrier protein] reductase: fabG1, fabG.
- (3R)-3-Hydroxyoctadecanoyl-[acyl-carrier protein] <=> (2E)-Octadecenoyl-[acp]. (3R)-3-Hydroxyoctadecanoyl-[acyl-carrier protein] <=> (2E)-Octadecenoyl-[acp] + H2O (R07764, EC 2.3.1.-, 4.2.1.-). Catalysed by 3-hydroxyacyl-[acyl-carrier-protein] dehydratase: fabZ1, fabZ2.
- (2E)-Octadecenoyl-[acp] <=> Octadecanoyl-[acyl-carrier protein]. (2E)-Octadecenoyl-[acp] + NADH + H+ <=> Octadecanoyl-[acyl-carrier protein] + NAD+ (R07765, EC 1.3.1.9). Catalysed by enoyl-[acyl-carrier protein] reductase I: fabI; enoyl-[acyl-carrier protein] reductase II: LPST_C0715.
- Octanoic acid <=> [Lipoyl-carrier protein E2]-N6-octanoyl-L-lysine. ATP + Octanoic acid + Lipoyl-carrier protein E2 <=> [Lipoyl-carrier protein E2]-N6-octanoyl-L-lysine + AMP + Diphosphate (R12429, EC 6.3.1.20). Catalysed by lipoate---protein ligase: lplA1 (LPST_C2172), lplA2 (LPST_C2244).
- CoA <=> Acyl-carrier protein. CoA + Apo-[acyl-carrier protein] <=> Adenosine 3',5'-bisphosphate + Acyl-carrier protein (R01625, EC 2.7.8.7, 2.7.8.-). Catalysed by holo-[acyl-carrier protein] synthase: acpS (LPST_C0425); 4'-phosphopantetheinyl transferase: LPST_C1339.
- Propanoyl-CoA <=> Propanoyl phosphate. Propanoyl-CoA + Orthophosphate <=> Propanoyl phosphate + CoA (R00921, EC 2.3.1.8). Catalysed by phosphate acetyltransferase: eutD.
- Fumarate <=> L-Aspartate. L-Aspartate <=> Fumarate + Ammonia (R00490, EC 4.3.1.1). Catalysed by aspartate ammonia-lyase: aspA (LPST_C2324).
- L-Glutamate <=> L-Glutamine. L-Glutamine + H2O <=> L-Glutamate + Ammonia (R00256, EC 3.5.1.2, 6.3.5.5). Catalysed by carbamoyl-phosphate synthase large subunit: carB, LPST_C1427; carbamoyl-phosphate synthase small subunit: carA, LPST_C1426, pyrAA; phosphoribosylformylglycinamidine synthase subunit PurQ / glutaminase: purQ.
- 2-Oxoglutaramate <=> 2-Oxoglutarate. 2-Oxoglutaramate + H2O <=> 2-Oxoglutarate + Ammonia (R00269, EC 3.5.1.3). Catalysed by omega-amidase: LPST_C0360.
- L-Glutamate <=> D-Glutamate (R00260, EC 5.1.1.3). Catalysed by glutamate racemase: murI (LPST_C1880).
- Glyoxylate <=> Glycolate. Glycolate + Acceptor <=> Glyoxylate + Reduced acceptor (R00476, EC 1.1.99.14). Catalysed by glycolate dehydrogenase FAD-linked subunit: LPST_C0238.
- Pyridoxine <=> Pyridoxine phosphate. ATP + Pyridoxine <=> ADP + Pyridoxine phosphate (R01909, EC 2.7.1.35). Catalysed by pyridoxine kinase: pdx (LPST_C0676).
- L-Aspartate <=> D-Aspartate (R00491, EC 5.1.1.13). Catalysed by aspartate racemase: racD (LPST_C1201).
- Acetaldehyde <=> Phosphonoacetaldehyde. Phosphonoacetaldehyde + H2O <=> Acetaldehyde + Orthophosphate (R00747, EC 3.11.1.1). Catalysed by phosphonoacetaldehyde hydrolase: phnX (LPST_C0542).
- (S)-Lactate <=> (R)-Lactate (R01450, EC 5.1.2.1). Catalysed by lactate racemase: LPST_C0085.
- Pyruvate <=> Acetyl phosphate. Pyruvate + Orthophosphate + Oxygen <=> Acetyl phosphate + Hydrogen peroxide + CO2 (R00207, EC 1.2.3.3). Catalysed by pyruvate oxidase: pox1 (LPST_C0666), pox2 (LPST_C0667), pox3 (LPST_C2161), pox4 (LPST_C2931), pox5 (LPST_C2933).
- Acetyl phosphate <=> Acetate. Acetyl phosphate + H2O <=> Acetate + Orthophosphate (R00317, EC 3.6.1.7). Catalysed by acylphosphatase: LPST_C1225.
- Pyruvate <=> Acetyl-CoA. Pyruvate + CoA + NAD+ <=> Acetyl-CoA + CO2 + NADH + H+ (R00209, EC 1.2.1.104). Catalysed by pyruvate dehydrogenase E1 component subunit alpha: pdhA (LPST_C1778); pyruvate dehydrogenase E1 component subunit beta: pdhB (LPST_C1777); dihydrolipoyl dehydrogenase: pdhD; pyruvate dehydrogenase E2 component (dihydrolipoyllysine-residue acetyltransferase): pdhC (LPST_C1776).
- Pyruvate <=> Acetyl-CoA. Acetyl-CoA + Formate <=> CoA + Pyruvate (R00212, EC 2.3.1.54). Catalysed by formate C-acetyltransferase: pflB2 (LPST_C2728).
- Pyruvate <=> (S)-Lactate. (S)-Lactate + NAD+ <=> Pyruvate + NADH + H+ (R00703, EC 1.1.1.27). Catalysed by L-lactate dehydrogenase: hicD1 (LPST_C0295), ldhL1 (LPST_C0446), ldh (LPST_C0882), hicD2 (LPST_C1010), hicD3 (LPST_C1952).
- Pyruvate <=> (R)-Lactate. (R)-Lactate + NAD+ <=> Pyruvate + NADH + H+ (R00704, EC 1.1.1.28). Catalysed by D-lactate dehydrogenase: LPST_C0684, ldhD (LPST_C1647).
- Pyruvate <=> L-Cysteine. L-Cysteine + H2O <=> Hydrogen sulfide + Pyruvate + Ammonia (R00782, EC 4.4.1.13). Catalysed by cysteine-S-conjugate beta-lyase: metC1; cysteine-S-conjugate beta-lyase: LPST_C2261, patB.
- L-Cystine <=> Thiocysteine. L-Cystine + H2O <=> Pyruvate + Ammonia + Thiocysteine (R02408, EC 4.4.1.13). Catalysed by cysteine-S-conjugate beta-lyase: metC1; cysteine-S-conjugate beta-lyase: LPST_C2261, patB.
- D-Alanine <=> D-Alanyl-D-alanine. ATP + 2 D-Alanine <=> ADP + Orthophosphate + D-Alanyl-D-alanine (R01150, EC 6.3.2.4). Catalysed by D-alanine-D-alanine ligase: ddl (LPST_C1949).
- D-Alanine <=> O-D-Alanyl-poly(ribitol phosphate). ATP + D-Alanine + Poly(ribitol phosphate) <=> AMP + Diphosphate + O-D-Alanyl-poly(ribitol phosphate) (R02718, EC 6.1.1.13). Catalysed by D-alanine--poly(phosphoribitol) ligase subunit 1: dltA (LPST_C1613); D-alanine--poly(phosphoribitol) ligase subunit 2: dltC2 (LPST_C1127), dltC1 (LPST_C1611).
- L-Cysteine + [Enzyme]-cysteine <=> [Enzyme]-S-sulfanylcysteine. [Enzyme]-cysteine + L-Cysteine <=> [Enzyme]-S-sulfanylcysteine + L-Alanine (R07460, EC 2.8.1.7). Catalysed by cysteine desulfurase: csd2 (LPST_C1798), csd3 (LPST_C1927).
- 3-Sulfino-L-alanine <=> Hypotaurine. 3-Sulfino-L-alanine <=> Hypotaurine + CO2 (R02466, EC 4.1.1.15). Catalysed by glutamate decarboxylase: gadB.
- Taurine <=> L-Cysteate. L-Cysteate <=> Taurine + CO2 (R01682, EC 4.1.1.15). Catalysed by glutamate decarboxylase: gadB.
